formaldehyde assimilation I (serine pathway) in an organism or community that the file does not name
Subsystem of MGYG000314508.gff (ParkinsonLab/ChickenGIT_modeling), a genome-scale metabolic model of an organism or community that the file does not name. It holds 5 reactions and 3 genes.
The model file names no subsystems; reactions are grouped by the subsystem or pathway that their identifiers have in BiGG, VMH, KEGG or MetaCyc, so a group may be only a fragment of its pathway.

reaction | equation | compartment | EC | gene rule | PMID
rxn00459_c0: 2-phospho-D-glycerate hydro-lyase (phosphoenolpyruvate-forming) | 2-Phospho-D-glycerate <=> H2O + Phosphoenolpyruvate | cytosol | 4.2.1.11 | MGYG000314508_31_4201_5418 | -
rxn01106_c0: 2-Phospho-D-glycerate 2,3-phosphomutase | 2-Phospho-D-glycerate <=> 3-Phosphoglycerate | cytosol | 5.4.2.12 | MGYG000314508_2_36234_37730 | -
rxn02936_c0: 3-Phospho-D-erythronate hydro-lyase | 3-Phospho-D-erythronate <=> H2O + Phosphoenol-4-deoxy-3-tetrulosonate | cytosol | 4.2.1.11 | MGYG000314508_31_4201_5418 | -
rxn00692_c0: 5,10-Methylenetetrahydrofolate:glycine hydroxymethyltransferase | H2O + Glycine + 5-10-Methylenetetrahydrofolate <=> L-Serine + Tetrahydrofolate | cytosol | 2.1.2.1 | MGYG000314508_6_33586_32384 | -
rxn15964_c0: 5,10-methylenetetrahydromethanopterin:glycine hydroxymethyltransferase | L-Serine + H4MPT => H2O + Glycine + 5,10-Methylenetetrahydromethanopterin | cytosol | 2.1.2.1 | MGYG000314508_6_33586_32384 | - Closed in the default model.

Genes: MGYG000314508_31_4201_5418, MGYG000314508_6_33586_32384, MGYG000314508_2_36234_37730